Aminobenzoate degradation in Saprospira grandis (strain Lewin)
Subsystem of Path2Models BMID000000140803, a genome-scale metabolic model of Saprospira grandis (strain Lewin). It holds 3 reactions and 4 genes.
The model assigns no subsystems; reactions are grouped by the KEGG pathway of their KEGG reaction, so a group may be only a fragment of its pathway. Arrows are two-way because the pipeline did not curate directions.

1. (S)-3-Hydroxybutanoyl-CoA hydro-lyase, EC 4.2.1.-, 4.2.1.116, 4.2.1.17, 4.2.1.55
   H2O + crotonoyl-CoA(4-) <-> (S)-3-hydroxybutanoyl-CoA(4-)  (intracellular)
   Genes: SGRA_2517 or SGRA_1167

2. 4-Nitrophenyl phosphate phosphohydrolase, EC 3.1.3.1, 3.1.3.2, 3.1.3.41
   H2O + 4-nitrophenyl phosphate <-> H(+) + 4-nitrophenolate + phosphate  (intracellular)
   Genes: SGRA_0894

3. Parathion,reduced-flavoprotein:oxygen oxidoreductase, EC 1.14.14.1
   H2O + an oxidized flavoprotein + paraoxon + sulfur <-> a reduced flavoprotein + parathion + dioxygen  (intracellular)
   Genes: SGRA_1002

Genes: SGRA_2517, SGRA_1167, SGRA_0894, SGRA_1002